Peptidoglycan biosynthesis in Ligilactobacillus ruminis
Subsystem of Lactobacillus ruminis strain PEL65 (Tjmoutinho/Lactobacillus), a genome-scale metabolic model of Ligilactobacillus ruminis. It holds 7 reactions and 5 genes.
The model file names no subsystems; reactions are grouped by the subsystem or pathway that their identifiers have in BiGG, VMH, KEGG or MetaCyc, so a group may be only a fragment of its pathway.

reaction | equation | compartment | EC | gene rule | PMID
UDP-N-acetylmuramoyl-L-alanyl-D-glutamate:L-lysine gamma-ligase (ADP-forming) | ATP + L-Lysine + UDP-N-acetylmuramoyl-L-alanyl-D-glutamate <=> ADP + Phosphate + H+ + UDP-N-acetylmuramoyl-L-alanyl-D-glutamyl-L-lysine | cytosol | 6.3.2.7 | 1623_._14_._peg_._1396 | -
Undecaprenyl-diphosphate phosphohydrolase | H2O + Bactoprenyl diphosphate => Phosphate + 2 H+ + Undecaprenylphosphate | cytosol | 3.6.1.27 | 1623_._14_._peg_._1800 | -
UDPMurAc(oyl-L-Ala-D-gamma-Glu-L-Lys-D-Ala-D-Ala):undecaprenyl-phosphate phospho-N-acetylmuramoyl-pentapeptide-transferase | Undecaprenylphosphate + UDPMurAc(oyl-L-Ala-D-gamma-Glu-L-Lys-D-Ala-D-Ala) <=> UMP + MurAc(oyl-L-Ala-D-gamma-Glu-L-Lys-D-Ala-D-Ala)-diphospho- undecaprenol | cytosol | 2.7.8.13 | 1623_._14_._peg_._2029 | -
UDP-N-acetylmuramoyl-L-alanyl-gamma-D-glutamyl-meso-2,6-diaminopimeloyl-D-alanyl-D-alanine:undecaprenyl-phosphate phospho-N-acetylmuramoyl-pentapeptide-transferase | Undecaprenylphosphate + UDP-N-acetylmuramoyl-L-alanyl-D-glutamyl-6-carboxy-L-lysyl-D-alanyl- D-alanine <=> UMP + Undecaprenyl-diphospho-N-acetylmuramoyl-L-alanyl-D-glutamyl-meso-2-6-diaminopimeloyl-D-alanyl-D-alanine | cytosol | 2.7.8.13 | 1623_._14_._peg_._2029 | -
UDP-N-acetyl-D-glucosamine:undecaprenyl-diphospho-N-acetylmuramoyl-L-alanyl-gamma-D-glutamyl-meso-2,6-diaminopimeloyl-D-alanyl-D-alanine 4-beta-N-acetylglucosaminlytransferase | UDP-N-acetylglucosamine + Undecaprenyl-diphospho-N-acetylmuramoyl-L-alanyl-D-glutamyl-meso-2-6-diaminopimeloyl-D-alanyl-D-alanine <=> UDP + Undecaprenyl-diphospho-N-acetylmuramoyl--N-acetylglucosamine-L-ala-D-glu-meso-2-6-diaminopimeloyl-D-ala-D-ala | cytosol | 2.4.1.227 | 1623_._14_._peg_._2031 | -
UDP-N-acetyl-D-glucosamine:N-acetyl-alpha-D-muramyl(oyl-L-Ala-gamma-D-Glu-L-Lys-D-Ala-D-Ala)-diphosphoundecaprenol 4-beta-N-acetylglucosaminlytransferase | UDP-N-acetylglucosamine + MurAc(oyl-L-Ala-D-gamma-Glu-L-Lys-D-Ala-D-Ala)-diphospho- undecaprenol <=> UDP + Undecaprenyl-diphospho-N-acetylmuramoyl-(N-acetylglucosamine)-L-alanyl-gamma-D-glutamyl-L-lysyl-D-alanyl-D-alanine | cytosol | 2.4.1.227 | 1623_._14_._peg_._2031 | -
Undecaprenyl-diphospho-N-acetylmuramoyl-(N-acetylglucosamine)-L-alanyl-gamma-D-glutamyl-L-lysyl-D-alanyl-D-alanine:ammonia ligase (ADP-forming) | ATP + NH3 + Undecaprenyl-diphospho-N-acetylmuramoyl-(N-acetylglucosamine)-L-alanyl-gamma-D-glutamyl-L-lysyl-D-alanyl-D-alanine => ADP + Phosphate + H+ + Undecaprenyl-diphospho-N-acetylmuramoyl-(N-acetylglucosamine)-L-alanyl-D-isoglutaminyl-L-lysyl-D-alanyl-D-alanine | cytosol | 6.3.5.- | 1623_._14_._peg_._1405 | -